Organism: Vibrio fluvialis PG41
Category: Metabolite Pathway / Metabolic
Propagated by homology from SMP0653504

Description:
The metabolism of 1-Acyl-sn-glycero-3-phosphoethanolamine compounds represents a tightly coordinated sequence of biosynthetic and degradative processes that connect lipid metabolism with central carbon pathways such as glycolysis. The pathway typically begins with the formation of glycerol 3-phosphate, generated through the NADPH-dependent reduction of dihydroxyacetone phosphate (DHAP) by glycerol-3-phosphate dehydrogenase, linking the lipid pathway to glycolytic intermediates. This glycerol 3-phosphate then serves as a foundational scaffold for phospholipid biosynthesis. In the first acylation step, glycerol-3-phosphate acyltransferase transfers an acyl group from a corresponding acyl-CoA (such as lauroyl-, myristoyl-, or palmitoyl-CoA) to the sn-1 position, producing a lysophosphatidic acid (LysoPA) species. A second acyl chain, typically unsaturated, is added at the sn-2 position by 1-acylglycerol-3-phosphate O-acyltransferase, forming a fully acylated phosphatidic acid (PA). This PA is then activated by CDP-diglyceride synthetase using cytidine triphosphate (CTP) to yield CDP-diacylglycerol (CDP-DG), a key intermediate in the biosynthesis of phospholipids. Through the action of phosphatidylserine synthase, L-serine is incorporated to form phosphatidylserine (PS), which is subsequently decarboxylated by phosphatidylserine decarboxylase to produce phosphatidylethanolamine (PE). This PE can then undergo N-acylation of its ethanolamine headgroup, catalyzed by phospholipase A1, which transfers an additional acyl group (often saturated) from an acyl-CoA to form 1-Acyl-sn-glycero-3-phosphoethanolamine (N-acyl-PE). At this point, the N-acyl-PE molecule may function as a membrane-associated signaling or structural lipid. However, it can also be routed back into central metabolism. Glycerophosphoryl diester phosphodiesterase hydrolyzes the compound to yield 1-acyl-sn-glycerol 3-phosphate, ethanolamine, and a proton. The liberated ethanolamine is further catabolized by ethanolamine ammonia-lyase, which converts it into acetaldehyde and ammonia. Acetaldehyde is then oxidized by acetaldehyde dehydrogenase in the presence of NAD⁺ and Coenzyme A to form acetyl-CoA, a core metabolic intermediate that feeds directly into the TCA cycle or glycolysis via the acetyl-CoA.

Pathway: 1-Acyl-sn-glycero-3-phosphoglycerol (N-C16:1) metabolism (SMP0700205)